Diaphorobacter-nitroreducens (paromita98/RECONSTRUCTION-OF-GENOME-SCALE-METABOLIC-MODEL): D-glucosaminate degradation
Organism: Diaphorobacter nitroreducens
3 reactions and 1 gene.

reaction | equation | compartment | EC | gene rule | PMID
rxn00783_c0: 2-dehydro-3-deoxy-D-galactonate-6-phosphate D-glyceraldehyde-3-phosphate-lyase (pyruvate-forming) | 2-Dehydro-3-deoxy-D-galactonate 6-phosphate ⇌ Pyruvate + Glyceraldehyde3-phosphate | cytosol | 4.1.2.55, 4.1.2.14 | NZ_CP016278_1_924319_924930 | -
rxn03884_c0: 2-dehydro-3-deoxy-D-gluconate-6-phosphate D-glyceraldehyde-3-phosphate-lyase | 2-Keto-3-deoxy-6-phosphogluconate ⇌ Pyruvate + Glyceraldehyde3-phosphate | cytosol | 4.1.2.55, 4.1.2.14 | NZ_CP016278_1_924319_924930 | -
rxn15044_c0: D-4-Hydroxy-2-oxoglutarate glyoxylate-lyase | (2R)-2-hydroxy-4-oxopentanedioate ⇌ Pyruvate + Glyoxalate | cytosol | 4.1.2.55, 4.1.2.14 | NZ_CP016278_1_924319_924930 | -